1951596.0 (lanl/friendlyNets): Peptidoglycan biosynthesis
Organism: Clostridiales bacterium UBA643
6 reactions and 4 genes.
The model file names no subsystems; reactions are grouped by the subsystem or pathway that their identifiers have in BiGG, VMH, KEGG or MetaCyc, so a group may be only a fragment of its pathway.

1. UDP-N-acetylmuramoyl-L-alanyl-D-glutamyl-L-lysine:alanyl-D-alanine (rxn03141_c0), EC 6.3.2.10
   Ala-Ala + UDP-N-acetylmuramoyl-L-alanyl-gamma-D-glutamyl-L-lysine + ATP => ADP + Phosphate + H+ + UDPMurAc(oyl-L-Ala-D-gamma-Glu-L-Lys-D-Ala-D-Ala)  (cytosol)
   Genes: NLM08846.1

2. UDPMurAc(oyl-L-Ala-D-gamma-Glu-L-Lys-D-Ala-D-Ala):undecaprenyl-phosphate phospho-N-acetylmuramoyl-pentapeptide-transferase (rxn03903_c0), EC 2.7.8.13
   Undecaprenylphosphate + UDPMurAc(oyl-L-Ala-D-gamma-Glu-L-Lys-D-Ala-D-Ala) <=> MurAc(oyl-L-Ala-D-gamma-Glu-L-Lys-D-Ala-D-Ala)-diphospho- undecaprenol + UMP  (cytosol)
   Genes: NLM08845.1

3. UDP-N-acetylmuramoyl-L-alanyl-gamma-D-glutamyl-meso-2,6-diaminopimeloyl-D-alanyl-D-alanine:undecaprenyl-phosphate phospho-N-acetylmuramoyl-pentapeptide-transferase (rxn03904_c0), EC 2.7.8.13
   UDP-N-acetylmuramoyl-L-alanyl-D-glutamyl-6-carboxy-L-lysyl-D-alanyl- D-alanine + Undecaprenylphosphate <=> UMP + Undecaprenyl-diphospho-N-acetylmuramoyl-L-alanyl-D-glutamyl-meso-2-6-diaminopimeloyl-D-alanyl-D-alanine  (cytosol)
   Genes: NLM08845.1

4. UDP-N-acetyl-D-glucosamine:undecaprenyl-diphospho-N-acetylmuramoyl-L-alanyl-gamma-D-glutamyl-meso-2,6-diaminopimeloyl-D-alanyl-D-alanine 4-beta-N-acetylglucosaminlytransferase (rxn03408_c0), EC 2.4.1.227
   UDP-N-acetylglucosamine + Undecaprenyl-diphospho-N-acetylmuramoyl-L-alanyl-D-glutamyl-meso-2-6-diaminopimeloyl-D-alanyl-D-alanine <=> UDP + Undecaprenyl-diphospho-N-acetylmuramoyl--N-acetylglucosamine-L-ala-D-glu-meso-2-6-diaminopimeloyl-D-ala-D-ala  (cytosol)
   Genes: NLM08842.1

5. UDP-N-acetyl-D-glucosamine:N-acetyl-alpha-D-muramyl(oyl-L-Ala-gamma-D-Glu-L-Lys-D-Ala-D-Ala)-diphosphoundecaprenol 4-beta-N-acetylglucosaminlytransferase (rxn03933_c0), EC 2.4.1.227
   UDP-N-acetylglucosamine + MurAc(oyl-L-Ala-D-gamma-Glu-L-Lys-D-Ala-D-Ala)-diphospho- undecaprenol <=> Undecaprenyl-diphospho-N-acetylmuramoyl-(N-acetylglucosamine)-L-alanyl-gamma-D-glutamyl-L-lysyl-D-alanyl-D-alanine + UDP  (cytosol)
   Genes: NLM08842.1

6. Undecaprenyl-diphosphate phosphohydrolase (rxn03901_c0), EC 3.6.1.27
   H2O + Bactoprenyl diphosphate => Phosphate + 2 H+ + Undecaprenylphosphate  (cytosol)
   Genes: NLM07805.1

Genes: NLM08842.1, NLM08845.1, NLM08846.1, NLM07805.1